REL (aakashsur/AG3C): Cell Envelope Biosynthesis
Organism: Escherichia coli str. K-12 substr. MG1655
125 reactions and 50 genes.

reaction | equation | compartment | EC | gene rule | PMID
_3-oxoacyl-[acyl-carrier-protein] reductase (n-C4:0) | Acetoacetyl-ACP + NADPH + H+ <=> NADP+ + (3R)-3-Hydroxyacyl-[acyl-carrier protein] | cytosol | 1.1.1.100 | fabG | -
_3-hydroxyacyl-[acyl-carrier-protein] dehydratase (n-C4:0) | (3R)-3-Hydroxyacyl-[acyl-carrier protein] => But-2-enoyl-[acyl-carrier protein] + H2O | cytosol | 4.2.1.58 | (fabA) or (fabZ) | -
enoyl-[acyl-carrier-protein] reductase (NADH) (n-C4:0) | But-2-enoyl-[acyl-carrier protein] + NADH + H+ => NAD+ + Butyryl-ACP (n-C4:0ACP) | cytosol | 2.3.1.- | fabI | -
_3-oxoacyl-[acyl-carrier-protein] synthase (n-C6:0) | H+ + Butyryl-ACP (n-C4:0ACP) + Malonyl-[acyl-carrier protein] => CO2 + 3-Oxohexanoyl-[acyl-carrier protein] + acyl carrier protein | cytosol | 2.3.1.86 | (fabF) or (fabB) | -
_3-oxoacyl-[acyl-carrier-protein] reductase (n-C6:0) | NADPH + H+ + 3-Oxohexanoyl-[acyl-carrier protein] <=> NADP+ + (R)-3-Hydroxyhexanoyl-[acyl-carrier protein] | cytosol | 1.1.1.100, 2.3.1.-, 2.3.1.85 | fabG | -
_3-hydroxyacyl-[acyl-carrier-protein] dehydratase (n-C6:0) | (R)-3-Hydroxyhexanoyl-[acyl-carrier protein] => H2O + trans-Hex-2-enoyl-[acyl-carrier protein] | cytosol | 2.3.1.-, 2.3.1.85, 2.3.1.86 | (fabA) or (fabZ) | -
enoyl-[acyl-carrier-protein] reductase (NADH) (n-C6:0) | trans-Hex-2-enoyl-[acyl-carrier protein] + NADH + H+ => NAD+ + Hexanoyl-ACP (n-C6:0ACP) | cytosol | 2.3.1.- | fabI | -
_3-oxoacyl-[acyl-carrier-protein] synthase (n-C8:0) | H+ + Hexanoyl-ACP (n-C6:0ACP) + Malonyl-[acyl-carrier protein] => acyl carrier protein + CO2 + 3-Oxooctanoyl-[acyl-carrier protein] | cytosol | 2.3.1.86 | (fabB) or (fabF) | -
_3-oxoacyl-[acyl-carrier-protein] reductase (n-C8:0) | NADPH + H+ + 3-Oxooctanoyl-[acyl-carrier protein] <=> NADP+ + (R)-3-Hydroxyoctanoyl-[acyl-carrier protein] | cytosol | 1.1.1.100, 2.3.1.-, 2.3.1.85 | fabG | -
_3-hydroxyacyl-[acyl-carrier-protein] dehydratase (n-C8:0) | (R)-3-Hydroxyoctanoyl-[acyl-carrier protein] => H2O + trans-Oct-2-enoyl-[acyl-carrier protein] | cytosol | 2.3.1.-, 2.3.1.85, 2.3.1.86 | (fabA) or (fabZ) | -
enoyl-[acyl-carrier-protein] reductase (NADH) (n-C8:0) | trans-Oct-2-enoyl-[acyl-carrier protein] + H+ + NADH => NAD+ + Octanoyl-ACP (n-C8:0ACP) | cytosol | 2.3.1.- | fabI | -
_3-oxoacyl-[acyl-carrier-protein] synthase (n-C10:0) | H+ + Octanoyl-ACP (n-C8:0ACP) + Malonyl-[acyl-carrier protein] => acyl carrier protein + 3-Oxodecanoyl-[acyl-carrier protein] + CO2 | cytosol | 2.3.1.86 | (fabB) or (fabF) | -
_3-oxoacyl-[acyl-carrier-protein] reductase (n-C10:0) | 3-Oxodecanoyl-[acyl-carrier protein] + H+ + NADPH <=> NADP+ + (R)-3-Hydroxydecanoyl-[acyl-carrier protein] | cytosol | 1.1.1.100, 2.3.1.-, 2.3.1.85 | fabG | -
_3-hydroxyacyl-[acyl-carrier-protein] dehydratase (n-C10:0) | (R)-3-Hydroxydecanoyl-[acyl-carrier protein] => H2O + trans-Dec-2-enoyl-[acyl-carrier protein] | cytosol | 2.3.1.-, 2.3.1.85, 2.3.1.86 | (fabA) or (fabZ) | -
enoyl-[acyl-carrier-protein] reductase (NADH) (n-C10:0) | H+ + NADH + trans-Dec-2-enoyl-[acyl-carrier protein] => Decanoyl-ACP (n-C10:0ACP) + NAD+ | cytosol | 2.3.1.- | fabI | -
_3-oxoacyl-[acyl-carrier-protein] synthase (n-C12:0) | Malonyl-[acyl-carrier protein] + Decanoyl-ACP (n-C10:0ACP) + H+ => acyl carrier protein + CO2 + 3-Oxododecanoyl-[acyl-carrier protein] | cytosol | 2.3.1.86 | (fabB) or (fabF) | -
_3-oxoacyl-[acyl-carrier-protein] reductase (n-C12:0) | H+ + NADPH + 3-Oxododecanoyl-[acyl-carrier protein] <=> NADP+ + (R)-3-Hydroxydodecanoyl-[acyl-carrier protein] | cytosol | 1.1.1.100, 2.3.1.-, 2.3.1.85 | fabG | -
_3-hydroxyacyl-[acyl-carrier-protein] dehydratase (n-C12:0) | (R)-3-Hydroxydodecanoyl-[acyl-carrier protein] => H2O + trans-Dodec-2-enoyl-[acyl-carrier protein] | cytosol | 2.3.1.-, 2.3.1.85, 2.3.1.86 | (fabA) or (fabZ) | -
enoyl-[acyl-carrier-protein] reductase (NADH) (n-C12:0) | trans-Dodec-2-enoyl-[acyl-carrier protein] + NADH + H+ => NAD+ + Dodecanoyl-ACP (n-C12:0ACP) | cytosol | 2.3.1.- | fabI | -
_3-oxoacyl-[acyl-carrier-protein] synthase (n-C14:0) | H+ + Dodecanoyl-ACP (n-C12:0ACP) + Malonyl-[acyl-carrier protein] => CO2 + 3-Oxotetradecanoyl-[acyl-carrier protein] + acyl carrier protein | cytosol | 2.3.1.86 | (fabB) or (fabF) | -
_3-oxoacyl-[acyl-carrier-protein] reductase (n-C14:0) | 3-Oxotetradecanoyl-[acyl-carrier protein] + NADPH + H+ <=> NADP+ + (R)-3-Hydroxytetradecanoyl-[acyl-carrier protein] | cytosol | 1.1.1.100, 2.3.1.-, 2.3.1.85 | fabG | -
_3-hydroxyacyl-[acyl-carrier-protein] dehydratase (n-C14:0) | (R)-3-Hydroxytetradecanoyl-[acyl-carrier protein] => H2O + trans-Tetradec-2-enoyl-[acyl-carrier protein] | cytosol | 2.3.1.-, 2.3.1.85, 2.3.1.86 | (fabA) or (fabZ) | -
enoyl-[acyl-carrier-protein] reductase (NADH) (n-C14:0) | H+ + NADH + trans-Tetradec-2-enoyl-[acyl-carrier protein] => Myristoyl-ACP (n-C14:0ACP) + NAD+ | cytosol | 2.3.1.- | fabI | -
_3-oxoacyl-[acyl-carrier-protein] synthase (n-C16:0) | H+ + Myristoyl-ACP (n-C14:0ACP) + Malonyl-[acyl-carrier protein] => 3-Oxohexadecanoyl-[acyl-carrier protein] + CO2 + acyl carrier protein | cytosol | 2.3.1.86 | (fabB) or (fabF) | -
_3-oxoacyl-[acyl-carrier-protein] reductase (n-C16:0) | 3-Oxohexadecanoyl-[acyl-carrier protein] + NADPH + H+ <=> NADP+ + R-3-hydroxypalmitoyl-[acyl-carrier protein] | cytosol | 1.1.1.100, 2.3.1.-, 2.3.1.85 | fabG | -
_3-hydroxyacyl-[acyl-carrier-protein] dehydratase (n-C16:0) | R-3-hydroxypalmitoyl-[acyl-carrier protein] => H2O + trans-Hexadec-2-enoyl-[acyl-carrier protein] | cytosol | 2.3.1.-, 2.3.1.85, 2.3.1.86 | (fabA) or (fabZ) | -
enoyl-[acyl-carrier-protein] reductase (NADH) (n-C16:0) | H+ + NADH + trans-Hexadec-2-enoyl-[acyl-carrier protein] => Palmitoyl-ACP (n-C16:0ACP) + NAD+ | cytosol | 1.3.1.9 | fabI | -
_3-oxoacyl-[acyl-carrier-protein] synthase (n-C18:0) | Malonyl-[acyl-carrier protein] + Palmitoyl-ACP (n-C16:0ACP) + H+ => 3-Oxooctadecanoyl-[acyl-carrier protein] + CO2 + acyl carrier protein | cytosol | 2.3.1.41 | (fabF) or (fabB) | -
_3-oxoacyl-[acyl-carrier-protein] reductase (n-C18:0) | 3-Oxooctadecanoyl-[acyl-carrier protein] + NADPH + H+ <=> NADP+ + (R)-3-Hydroxyoctadecanoyl-[acyl-carrier protein] | cytosol | 1.1.1.100 | fabG | -
_3-hydroxyacyl-[acyl-carrier-protein] dehydratase (n-C18:0) | (R)-3-Hydroxyoctadecanoyl-[acyl-carrier protein] => H2O + trans-octadec-2-enoyl-[acyl-carrier protein] | cytosol | 2.3.1.-, 4.2.1.-, 4.2.1.61 | (fabA) or (fabZ) | -
enoyl-[acyl-carrier-protein] reductase (NADH) (n-C18:0) | trans-octadec-2-enoyl-[acyl-carrier protein] + H+ + NADH => Octadecanoyl-ACP (n-C18:0ACP) + NAD+ | cytosol | 1.3.1.9 | fabI | -
enoyl-[acyl-carrier-protein] reductase (NADPH) (n-C18:0) | NADPH + trans-octadec-2-enoyl-[acyl-carrier protein] + H+ => NADP+ + Octadecanoyl-ACP (n-C18:0ACP) | cytosol | 1.3.1.10 | fabI | -
acyl-[acyl-carrier-protein] synthetase (n-C14:0) | tetradecanoate (n-C14:0) + acyl carrier protein + ATP => AMP + Diphosphate + Myristoyl-ACP (n-C14:0ACP) | cytosol | 6.2.1.20 | (acpP) and (aas) | -
acyl-[acyl-carrier-protein] synthetase  (n-C14:1) | tetradecenoate (n-C14:1) + acyl carrier protein + ATP => AMP + cis-tetradec-7-enoyl-[acyl-carrier protein] (n-C14:1) + Diphosphate | cytosol | 6.2.1.20 | (acpP) and (aas) | -
_3-oxoacyl-[acyl-carrier-protein] synthase (n-C16:1) | H+ + Malonyl-[acyl-carrier protein] + cis-tetradec-7-enoyl-[acyl-carrier protein] (n-C14:1) => 3-oxo-cis-palm-9-eoyl-[acyl-carrier protein] + acyl carrier protein + CO2 | cytosol | 2.3.1.41 | fabB | -
_3-oxoacyl-[acyl-carrier-protein] reductase (n-C16:1) | NADPH + H+ + 3-oxo-cis-palm-9-eoyl-[acyl-carrier protein] => NADP+ + (R)-3-hydroxy-cis-palm-9-eoyl-[acyl-carrier protein] | cytosol | 1.1.1.100 | fabG | -
_3-hydroxyacyl-[acyl-carrier-protein] dehydratase (n-C16:1) | (R)-3-hydroxy-cis-palm-9-eoyl-[acyl-carrier protein] => H2O + trans-3-cis-9-palmitoleoyl-[acyl-carrier protein] | cytosol | 4.2.1.61 | (fabZ) or (fabA) | -
enoyl-[acyl-carrier-protein] reductase (NADH) (n-C16:1) | trans-3-cis-9-palmitoleoyl-[acyl-carrier protein] + H+ + NADH => NAD+ + cis-hexadec-9-enoyl-[acyl-carrier protein] (n-C16:1) | cytosol | 1.3.1.9 | fabI | -
_3-oxoacyl-[acyl-carrier-protein] synthase (n-C18:1) | H+ + cis-hexadec-9-enoyl-[acyl-carrier protein] (n-C16:1) + Malonyl-[acyl-carrier protein] => 3-oxo-cis-vacc-11-enoyl-[acyl-carrier protein] + acyl carrier protein + CO2 | cytosol | 2.3.1.179 | fabF | -
_3-oxoacyl-[acyl-carrier-protein] reductase (n-C18:1) | 3-oxo-cis-vacc-11-enoyl-[acyl-carrier protein] + NADPH + H+ => NADP+ + (R)-3-hydroxy-cis-vacc-11-enoyl-[acyl-carrier protein] | cytosol | 1.1.1.100 | fabG | -
_3-hydroxyacyl-[acyl-carrier-protein] dehydratase (n-C18:1) | (R)-3-hydroxy-cis-vacc-11-enoyl-[acyl-carrier protein] => H2O + trans-3-cis-11-vacceoyl-[acyl-carrier protein] | cytosol | 4.2.1.61 | (fabA) or (fabZ) | -
enoyl-[acyl-carrier-protein] reductase (NADH) (n-C18:1) | trans-3-cis-11-vacceoyl-[acyl-carrier protein] + H+ + NADH => NAD+ + cis-octadec-11-enoyl-[acyl-carrier protein] (n-C18:1) | cytosol | 1.3.1.9 | fabI | -
enoyl-[acyl-carrier-protein] reductase (NADPH) (n-C18:1) | NADPH + trans-3-cis-11-vacceoyl-[acyl-carrier protein] + H+ => NADP+ + cis-octadec-11-enoyl-[acyl-carrier protein] (n-C18:1) | cytosol | 1.3.1.10 | fabI | -
acyl-[acyl-carrier-protein] synthetase  (n-C16:0) | acyl carrier protein + ATP + Hexadecanoate (n-C16:0) => Diphosphate + Palmitoyl-ACP (n-C16:0ACP) + AMP | cytosol | 6.2.1.20 | (acpP) and (aas) | -
acyl-[acyl-carrier-protein] synthetase  (n-C16:1) | acyl carrier protein + ATP + Hexadecenoate (n-C16:1) => cis-hexadec-9-enoyl-[acyl-carrier protein] (n-C16:1) + Diphosphate + AMP | cytosol | - | (acpP) and (aas) | -
acyl-[acyl-carrier-protein] synthetase  (n-C18:1) | octadecenoate (n-C18:1) + acyl carrier protein + ATP => Diphosphate + AMP + cis-octadec-11-enoyl-[acyl-carrier protein] (n-C18:1) | cytosol | - | (acpP) and (aas) | -
acyl-[acyl-carrier-protein] synthetase  (n-C18:0) | octadecanoate (n-C18:0) + ATP + acyl carrier protein => Diphosphate + Octadecanoyl-ACP (n-C18:0ACP) + AMP | cytosol | 6.2.1.20 | (acpP) and (aas) | -
acyl-[acyl-carrier-protein] synthetase  (n-C12:0) | Dodecanoate (n-C12:0) + ATP + acyl carrier protein => Diphosphate + Dodecanoyl-ACP (n-C12:0ACP) + AMP | cytosol | 6.2.1. | (acpP) and (aas) | -
acyl-[acyl-carrier-protein] synthetase  (n-C10:0) | Decanoate (n-C10:0) + ATP + acyl carrier protein => Decanoyl-ACP (n-C10:0ACP) + Diphosphate + AMP | cytosol | 6.2.1.20 | (acpP) and (aas) | -
acyl-[acyl-carrier-protein] synthetase  (n-C8:0) | acyl carrier protein + octanoate (n-C8:0) + ATP => Diphosphate + Octanoyl-ACP (n-C8:0ACP) + AMP | cytosol | 6.2.1. | (acpP) and (aas) | -
enoyl-[acyl-carrier-protein] reductase (NADPH) (n-C16:1) | trans-3-cis-9-palmitoleoyl-[acyl-carrier protein] + NADPH + H+ => NADP+ + cis-hexadec-9-enoyl-[acyl-carrier protein] (n-C16:1) | cytosol | 1.3.1.10 | fabI | -
enoyl-[acyl-carrier-protein] reductase (NADPH) (n-C16:0) | NADPH + trans-Hexadec-2-enoyl-[acyl-carrier protein] + H+ => NADP+ + Palmitoyl-ACP (n-C16:0ACP) | cytosol | 1.3.1.10 | fabI | -
enoyl-[acyl-carrier-protein] reductase (NADPH) (n-C14:0) | NADPH + H+ + trans-Tetradec-2-enoyl-[acyl-carrier protein] => NADP+ + Myristoyl-ACP (n-C14:0ACP) | cytosol | 2.3.1.86 | fabI | -
enoyl-[acyl-carrier-protein] reductase (NADPH) (n-C12:0) | trans-Dodec-2-enoyl-[acyl-carrier protein] + H+ + NADPH => NADP+ + Dodecanoyl-ACP (n-C12:0ACP) | cytosol | 2.3.1.86 | fabI | -
enoyl-[acyl-carrier-protein] reductase (NADPH) (n-C10:0) | NADPH + H+ + trans-Dec-2-enoyl-[acyl-carrier protein] => NADP+ + Decanoyl-ACP (n-C10:0ACP) | cytosol | 2.3.1.86 | fabI | -
trans-2-decenoyl-ACP isomerase | trans-Dec-2-enoyl-[acyl-carrier protein] <=> cis-dec-3-enoyl-[acyl-carrier protein] (n-C10:1) | cytosol | - | fabA | -
_3-oxoacyl-[acyl-carrier-protein] synthase (n-C12:1) | Malonyl-[acyl-carrier protein] + H+ + cis-dec-3-enoyl-[acyl-carrier protein] (n-C10:1) => acyl carrier protein + 3-oxo-cis-dodec-5-enoyl-[acyl-carrier protein] + CO2 | cytosol | 2.3.1.41 | fabB | -
_3-oxoacyl-[acyl-carrier-protein] reductase (n-C12:1) | 3-oxo-cis-dodec-5-enoyl-[acyl-carrier protein] + NADPH + H+ => NADP+ + (R)-3-hydroxy-cis-dodec-5-enoyl-[acyl-carrier protein] | cytosol | 1.1.1.100 | fabG | -
_3-hydroxyacyl-[acyl-carrier-protein] dehydratase (n-C12:1) | (R)-3-hydroxy-cis-dodec-5-enoyl-[acyl-carrier protein] => H2O + trans-3-cis-5-dodecenoyl-[acyl-carrier protein] | cytosol | 4.2.1.61 | (fabZ) or (fabA) | -
enoyl-[acyl-carrier-protein] reductase (NADH) (n-C12:1) | H+ + NADH + trans-3-cis-5-dodecenoyl-[acyl-carrier protein] => cis-dodec-5-enoyl-[acyl-carrier protein] (n-C12:1) + NAD+ | cytosol | 1.3.1.9 | fabI | -
_3-oxoacyl-[acyl-carrier-protein] synthase (n-C14:1) | Malonyl-[acyl-carrier protein] + cis-dodec-5-enoyl-[acyl-carrier protein] (n-C12:1) + H+ => acyl carrier protein + 3-oxo-cis-myristol-7-eoyl-[acyl-carrier protein] + CO2 | cytosol | 2.3.1.41 | fabB | -
_3-oxoacyl-[acyl-carrier-protein] reductase (n-C14:1) | NADPH + 3-oxo-cis-myristol-7-eoyl-[acyl-carrier protein] + H+ => NADP+ + (R)-3-hydroxy-cis-myristol-7-eoyl-[acyl-carrier protein] | cytosol | 1.1.1.100 | fabG | -
_3-hydroxyacyl-[acyl-carrier-protein] dehydratase (n-C14:1) | (R)-3-hydroxy-cis-myristol-7-eoyl-[acyl-carrier protein] => H2O + trans-3-cis-7-myristoleoyl-[acyl-carrier protein] | cytosol | 4.2.1.61 | (fabA) or (fabZ) | -
enoyl-[acyl-carrier-protein] reductase (NADH) (n-C14:1) | trans-3-cis-7-myristoleoyl-[acyl-carrier protein] + NADH + H+ => NAD+ + cis-tetradec-7-enoyl-[acyl-carrier protein] (n-C14:1) | cytosol | 1.3.1.9 | fabI | -
enoyl-[acyl-carrier-protein] reductase (NADPH) (n-C14:1) | NADPH + H+ + trans-3-cis-7-myristoleoyl-[acyl-carrier protein] => NADP+ + cis-tetradec-7-enoyl-[acyl-carrier protein] (n-C14:1) | cytosol | 1.3.1.10 | fabI | -
enoyl-[acyl-carrier-protein] reductase (NADPH) (n-C12:1) | NADPH + trans-3-cis-5-dodecenoyl-[acyl-carrier protein] + H+ => NADP+ + cis-dodec-5-enoyl-[acyl-carrier protein] (n-C12:1) | cytosol | 1.3.1.10 | fabI | -
enoyl-[acyl-carrier-protein] reductase (NADPH) (n-C8:0) | NADPH + trans-Oct-2-enoyl-[acyl-carrier protein] + H+ => NADP+ + Octanoyl-ACP (n-C8:0ACP) | cytosol | 2.3.1.86 | fabI | -
enoyl-[acyl-carrier-protein] reductase (NADPH) (n-C6:0) | NADPH + trans-Hex-2-enoyl-[acyl-carrier protein] + H+ => NADP+ + Hexanoyl-ACP (n-C6:0ACP) | cytosol | 2.3.1.86 | fabI | -
enoyl-[acyl-carrier-protein] reductase (NADPH) (n-C4:0) | But-2-enoyl-[acyl-carrier protein] + NADPH + H+ => NADP+ + Butyryl-ACP (n-C4:0ACP) | cytosol | 2.3.1.86 | fabI | -
D-alanine-D-alanine ligase (reversible) | ATP + 2 D-Alanine <=> ADP + D-Alanyl-D-alanine + H+ + Phosphate | cytosol | 6.3.2.4 | (ddlA) or (ddlB) | -
UDP-N-acetylmuramoyl-L-alanyl-D-glutamyl-meso-2,6-diaminopimeloyl-D-alanyl-D-alanine synthetase | D-Alanyl-D-alanine + ATP + UDP-N-acetylmuramoyl-L-alanyl-D-gamma-glutamyl-meso-2,6-diaminopimelate => UDP-N-acetylmuramoyl-L-alanyl-D-glutamyl-meso-2,6-diaminopimeloyl-D-alanyl-D-alanine + ADP + H+ + Phosphate | cytosol | 6.3.2.10 | murF | -
phospho-N-acetylmuramoyl-pentapeptide-transferase (meso-2,6-diaminopimelate) | UDP-N-acetylmuramoyl-L-alanyl-D-glutamyl-meso-2,6-diaminopimeloyl-D-alanyl-D-alanine + Undecaprenyl phosphate => UMP + Undecaprenyl-diphospho-N-acetylmuramoyl-L-alanyl-D-glutamyl-meso-2,6-diaminopimeloyl-D-alanyl-D-alanine | cytosol | 2.7.8.13 | mraY | -
UDP-N-acetylglucosamine-N-acetylmuramyl-(pentapeptide)pyrophosphoryl-undecaprenol N-acetylglucosamine transferase | UDP-N-acetyl-D-glucosamine + Undecaprenyl-diphospho-N-acetylmuramoyl-L-alanyl-D-glutamyl-meso-2,6-diaminopimeloyl-D-alanyl-D-alanine => UDP + H+ + Undecaprenyl-diphospho-N-acetylmuramoyl-(N-acetylglucosamine)-L-ala-D-glu-meso-2,6-diaminopimeloyl-D-ala-D-ala | cytosol | 2.4.1.227 | murG | -
Ethanolamine ammonia-lyase | Ethanolamine => Ammonium + Acetaldehyde | cytosol | 4.3.1.7 | eutB and eutC | -
fatty-acid-CoA ligase (decanoate transport via vectoral Co-A coupling) | Decanoate (n-C10:0) [periplasm] + CoA [cytosol] + ATP [cytosol] + H+ [periplasm] => AMP [cytosol] + Decanoyl-CoA (n-C10:0CoA) [cytosol] + Diphosphate [cytosol] + H+ [cytosol] | several | - | (fadD) or (fadK) | -
fatty-acid-CoA thioesterase (decanoate) | H2O + Decanoyl-CoA (n-C10:0CoA) => H+ + CoA + Decanoate (n-C10:0) | cytosol | 3.1.2.2 | tesB | -
fatty-acid-CoA ligase (dodecanoate transport via vectoral Co-A coupling) | CoA [cytosol] + ATP [cytosol] + Dodecanoate (n-C12:0) [periplasm] + H+ [periplasm] => H+ [cytosol] + Dodecanoyl-CoA (n-C12:0CoA) [cytosol] + Diphosphate [cytosol] + AMP [cytosol] | several | - | (fadK) or (fadD) | -
fatty-acid-CoA thioesterase (dodecanoate) | Dodecanoyl-CoA (n-C12:0CoA) + H2O => Dodecanoate (n-C12:0) + H+ + CoA | cytosol | 3.1.2.2 | tesB | -
fatty-acid-CoA ligase (tetradecanoate transport via vectoral Co-A coupling) | H+ [periplasm] + CoA [cytosol] + ATP [cytosol] + tetradecanoate (n-C14:0) [periplasm] => Tetradecanoyl-CoA (n-C14:0CoA) [cytosol] + Diphosphate [cytosol] + H+ [cytosol] + AMP [cytosol] | several | - | (fadK) or (fadD) | -
fatty-acid-CoA thioesterase (tetradecanoate) | H2O + Tetradecanoyl-CoA (n-C14:0CoA) => CoA + H+ + tetradecanoate (n-C14:0) | cytosol | 3.1.2.2 | tesB | -
fatty-acid-CoA ligase (tetradecenoate transport via vectoral Co-A coupling) | H+ [periplasm] + ATP [cytosol] + CoA [cytosol] + tetradecenoate (n-C14:1) [periplasm] => H+ [cytosol] + Diphosphate [cytosol] + Tetradecenoyl-CoA (n-C14:1CoA) [cytosol] + AMP [cytosol] | several | - | (fadD) or (fadK) | -
fatty-acid-CoA thioesterase (tetradecenoate) | H2O + Tetradecenoyl-CoA (n-C14:1CoA) => tetradecenoate (n-C14:1) + H+ + CoA | cytosol | - | tesB | -
fatty-acid-CoA ligase (hexadecanoate transport via vectoral Co-A coupling) | Hexadecanoate (n-C16:0) [periplasm] + H+ [periplasm] + CoA [cytosol] + ATP [cytosol] => AMP [cytosol] + Diphosphate [cytosol] + Palmitoyl-CoA (n-C16:0CoA) [cytosol] + H+ [cytosol] | several | - | (fadK) or (fadD) | -
fatty-acid-CoA thioesterase (hexadecanoate) | H2O + Palmitoyl-CoA (n-C16:0CoA) => Hexadecanoate (n-C16:0) + CoA + H+ | cytosol | 3.1.2.2, 3.1.2.22 | tesB | -
fatty-acid-CoA ligase (hexadecenoate transport via vectoral Co-A coupling) | Hexadecenoate (n-C16:1) [periplasm] + CoA [cytosol] + ATP [cytosol] + H+ [periplasm] => AMP [cytosol] + Diphosphate [cytosol] + Hexadecenoyl-CoA (n-C16:1CoA) [cytosol] + H+ [cytosol] | several | - | (fadD) or (fadK) | -
fatty-acid-CoA thioesterase (hexadecenoate) | H2O + Hexadecenoyl-CoA (n-C16:1CoA) => Hexadecenoate (n-C16:1) + H+ + CoA | cytosol | - | tesB | -
fatty-acid-CoA ligase (octadecanoate transport via vectoral Co-A coupling) | H+ [periplasm] + octadecanoate (n-C18:0) [periplasm] + CoA [cytosol] + ATP [cytosol] => Stearoyl-CoA (n-C18:0CoA) [cytosol] + AMP [cytosol] + H+ [cytosol] + Diphosphate [cytosol] | several | - | (fadK) or (fadD) | -
fatty-acid-CoA thioesterase (octadecanoate) | Stearoyl-CoA (n-C18:0CoA) + H2O => octadecanoate (n-C18:0) + CoA + H+ | cytosol | 3.1.2.2 | tesB | -
fatty-acid-CoA ligase (octadecenoate transport via vectoral Co-A coupling) | H+ [periplasm] + ATP [cytosol] + octadecenoate (n-C18:1) [periplasm] + CoA [cytosol] => H+ [cytosol] + Diphosphate [cytosol] + Octadecenoyl-CoA (n-C18:1CoA) [cytosol] + AMP [cytosol] | several | - | (fadD) or (fadK) | -
fatty-acid-CoA thioesterase (octadecenoate) | H2O + Octadecenoyl-CoA (n-C18:1CoA) => H+ + CoA + octadecenoate (n-C18:1) | cytosol | - | tesB | -
fatty-acid-CoA ligase (hexanoate transport via vectoral Co-A coupling) | ATP [cytosol] + Hexanoate (n-C6:0) [periplasm] + CoA [cytosol] + H+ [periplasm] => Hexanoyl-CoA (n-C6:0CoA) [cytosol] + Diphosphate [cytosol] + AMP [cytosol] + H+ [cytosol] | several | - | (fadD) or (fadK) | -
fatty-acid-CoA thioesterase (hexanoate) | H2O + Hexanoyl-CoA (n-C6:0CoA) => Hexanoate (n-C6:0) + CoA + H+ | cytosol | - | tesB | -
fatty-acid-CoA ligase (octanoate transport via vectoral Co-A coupling) | H+ [periplasm] + CoA [cytosol] + ATP [cytosol] + octanoate (n-C8:0) [periplasm] => H+ [cytosol] + Diphosphate [cytosol] + AMP [cytosol] + Octanoyl-CoA (n-C8:0CoA) [cytosol] | several | - | (fadD) or (fadK) | -
fatty-acid-CoA thioesterase (octanoate) | H2O + Octanoyl-CoA (n-C8:0CoA) => CoA + octanoate (n-C8:0) + H+ | cytosol | - | tesB | -
glucosamine-1-phosphate N-acetyltransferase | Acetyl-CoA + D-Glucosamine 1-phosphate => N-Acetyl-D-glucosamine 1-phosphate + H+ + CoA | cytosol | 2.3.1.157, 2.3.1.4 | glmU | -
UDP-N-acetylglucosamine diphosphorylase | UTP + N-Acetyl-D-glucosamine 1-phosphate + H+ => UDP-N-acetyl-D-glucosamine + Diphosphate | cytosol | 2.7.7.23 | glmU | -
UDP-N-acetylglucosamine:undecaprenylphosphate N-acetylglucosamine -1-phosphate transferase | UDP-N-acetyl-D-glucosamine + Undecaprenyl phosphate => Undecaprenyl diphospho N-acetyl-glucosamine + UMP | cytosol | - | wecA | -
UDP-N-acetyl-D-mannosaminuronic acid transferase | Undecaprenyl diphospho N-acetyl-glucosamine + UDP-N-acetyl-D-mannosaminouronate => Undecaprenyl-diphospho-N-acetylglucosamine-N-acetylmannosaminuronate + H+ + UDP | cytosol | 2.4.1.180 | rffM | -
dTDP-N-4-acetamido-4,6-dideoxy-D-galactose transferase | dTDP-4-acetamido-4,6-dideoxy-D-galactose + Undecaprenyl-diphospho-N-acetylglucosamine-N-acetylmannosaminuronate => H+ + Undecaprenyl-diphospho N-acetylglucosamine-N-acetylmannosaminuronate-N-acetamido-4,6-dideoxy-D-galactose + dTDP | cytosol | 2.4.1.325 | wecF | -
UDP-N-acetylglucosamine 2-epimerase | UDP-N-acetyl-D-glucosamine <=> UDP-N-acetyl-D-mannosamine | cytosol | 5.1.3.14 | wecB | -
UDP-N-acetyl-D-mannosamine oxidoreductase | H2O + UDP-N-acetyl-D-mannosamine + 2 NAD+ => UDP-N-acetyl-D-mannosaminouronate + 2 NADH + 3 H+ | cytosol | 1.1.1.336 | wecC | -
UDP-N-acetylglucosamine 1-carboxyvinyltransferase | UDP-N-acetyl-D-glucosamine + Phosphoenolpyruvate => Phosphate + UDP-N-acetyl-3-O-(1-carboxyvinyl)-D-glucosamine | cytosol | 2.5.1.7 | murA | -
UDP-N-acetylenolpyruvoylglucosamine reductase | NADPH + H+ + UDP-N-acetyl-3-O-(1-carboxyvinyl)-D-glucosamine => NADP+ + UDP-N-acetylmuramate | cytosol | 1.3.1.98 | murB | -
UDP-N-acetylmuramoyl-L-alanine synthetase | UDP-N-acetylmuramate + L-Alanine + ATP => UDP-N-acetylmuramoyl-L-alanine + ADP + Phosphate + H+ | cytosol | 6.3.2.8 | murC | -
UDP-N-acetylmuramoyl-L-alanyl-D-glutamate synthetase | UDP-N-acetylmuramoyl-L-alanine + D-Glutamate + ATP => ADP + Phosphate + UDP-N-acetylmuramoyl-L-alanyl-D-glutamate + H+ | cytosol | 6.3.2.9 | murD | -
UDP-N-acetylmuramoyl-L-alanyl-D-glutamyl-meso-2,6-diaminopimelate synthetase | meso-2,6-Diaminoheptanedioate + UDP-N-acetylmuramoyl-L-alanyl-D-glutamate + ATP => Phosphate + H+ + ADP + UDP-N-acetylmuramoyl-L-alanyl-D-gamma-glutamyl-meso-2,6-diaminopimelate | cytosol | 6.3.2.13 | murE | -
glucose-1-phosphate thymidylyltransferase | D-Glucose 1-phosphate + dTTP + H+ => Diphosphate + dTDPglucose | cytosol | 2.7.7.24 | (rffH) or (rfbA) | -
dTDPglucose 4,6-dehydratase | dTDPglucose => H2O + dTDP-4-dehydro-6-deoxy-D-glucose | cytosol | 4.2.1.46 | (rfbB) or (rffG) | -
dTDP-4-amino-4,6-dideoxy-D-glucose transaminase | L-Glutamate + dTDP-4-dehydro-6-deoxy-D-glucose => 2-Oxoglutarate + dTDP-4-amino-4,6-dideoxy-D-galactose | cytosol | 2.6.1.59 | wecE | -
dTDP-4-amino-4,6-dideoxy-D-glucose acetyltransferase | Acetyl-CoA + dTDP-4-amino-4,6-dideoxy-D-galactose => H+ + CoA + dTDP-4-acetamido-4,6-dideoxy-D-galactose | cytosol | 2.3.1.210 | rffC | -
UTP-glucose-1-phosphate uridylyltransferase (irreversible) | D-Glucose 1-phosphate + UTP + H+ => UDPglucose + Diphosphate | cytosol | 2.7.7.64, 2.7.7.9 | galU | -
UDPglucose 6-dehydrogenase | H2O + UDPglucose + 2 NAD+ => 2 NADH + 3 H+ + UDP-D-glucuronate | cytosol | 1.1.1.22 | ugd | -
glutamine-fructose-6-phosphate transaminase | D-Fructose 6-phosphate + L-Glutamine => D-Glucosamine 6-phosphate + L-Glutamate | cytosol | 2.6.1.16 | glmS | -
phosphoglucosamine mutase | D-Glucosamine 1-phosphate <=> D-Glucosamine 6-phosphate | cytosol | 5.4.2.10 | glmM | -
glutamate racemase | D-Glutamate <=> L-Glutamate | cytosol | 5.1.1.3 | murI | -
myo-inositol 1-phosphatase | H2O + 1D-myo-Inositol 1-phosphate => Phosphate + myo-Inositol | cytosol | 3.1.3.25 | suhB | -
dTDP-4-dehydrorhamnose reductase | NADPH + dTDP-4-dehydro-6-deoxy-L-mannose + H+ => NADP+ + dTDP-L-rhamnose | cytosol | 1.1.1.133 | rfbD | -
undecaprenyl-diphosphatase | H2O + Undecaprenyl diphosphate => Phosphate + H+ + Undecaprenyl phosphate | cytosol | - | (ybjG) or (bacA) or (pgpB) | -
undecaprenyl-diphosphatase (periplasm) | Undecaprenyl diphosphate + H2O => Undecaprenyl phosphate + H+ + Phosphate | periplasm | - | (bacA) or (ybjG) or (pgpB) | -
GDP-4-dehydro-6-deoxy-D-mannose epimerase | GDP-4-dehydro-6-deoxy-D-mannose => GDP-4-oxo-L-fucose | cytosol | 5 | fcl | -
GDP-4-oxo-L-fucose reductase | NADPH + GDP-4-oxo-L-fucose + H+ => NADP+ + GDP-L-fucose | cytosol | 1.1.1.271 | fcl | -
GDP-mannose mannosyl hydrolase | H2O + GDP-D-mannose => D-Mannose + GDP + H+ | cytosol | - | gmm | -
GDP-mannose phyrophosphatase | H2O + GDP-D-mannose => 2 H+ + GMP + D-Mannose 1-phosphate | cytosol | 3.6.1.-, 3.6.1.21 | nudK | -
mannose-1-phosphate guanylyltransferase (GDP) | H+ + D-Mannose 1-phosphate + GDP => Phosphate + GDP-D-mannose | cytosol | 2.7.7.22 | cpsB | -
GDP-D-mannose dehydratase | GDP-D-mannose => H2O + GDP-4-dehydro-6-deoxy-D-mannose | cytosol | 4.2.1.47 | gmd | -

Genes: fabA, fabZ, fabG, fabB, fabF, acpP, aas, wecF, wecA, rffM, ddlA, ddlB, fabI, eutB, eutC, tesB, fadD, fadK, glmU, rffH, rfbA, galU, fcl, gmm, nudK, glmS, murI, gmd, cpsB, suhB, mraY, glmM, rffC, wecE, rfbD, rfbB, rffG, murE, wecC, wecB, murA, murG, murD, murC, murB, ybjG, bacA, pgpB, ugd, murF